AGORA2 Bacillus cereus ATCC 4342: Aminosugar metabolism
Organism: Bacillus cereus ATCC 4342
12 reactions and 27 genes.

1. Phosphoacetylglucosamine Mutase (ACGAMPM), EC 5.4.2.3
   N-acetyl-D-glucosamine 6-phosphate(2-) <-> N-Acetyl-D-glucosamine 1-phosphate  (cytosol)
   Genes: BF35_RS20735 or WP_001046087.1

2. UDP-N-Acetylglucosamine Diphosphorylase (UAGDP), EC 2.7.7.23
   N-Acetyl-D-glucosamine 1-phosphate + H+ + UTP -> Diphosphate + UDP-N-acetyl-alpha-D-glucosamine(2-)  (cytosol)
   Genes: 526977.3.938_5_4.peg

3. UDP-N-acetylglucosamine 2-epimerase (UAG2E), EC 5.1.3.14
   UDP-N-acetyl-alpha-D-glucosamine(2-) <-> UDP-N-acetyl-D-mannosamine  (cytosol)
   Genes: WP_000140131.1 or BF35_RS15150

4. beta-1,4-N-acetylmannosaminyltransferase (UACMAMAT), EC 2.4.1.187
   UDP-N-acetyl-D-mannosamine + Undecaprenyl diphospho N-acetyl-glucosamine <-> N-Acetyl-beta-D-mannosaminyl-1,4-N-acetyl-D- glucosaminyldiphosphoundecaprenol + H+ + UDP  (cytosol)
   Genes: BF35_RS14070

5. UDP-N-acetyl-D-glucosamine 2-epimerase (Hydrolysis) (UAG2EMA), EC 3.2.1.183, 5.1.3.14, 5.1.3.7
   H2O + UDP-N-acetyl-alpha-D-glucosamine(2-) <-> N-acetyl-D-mannosamine + H+ + UDP  (cytosol)
   Genes: BF35_RS15150 or WP_000140131.1

6. UDP-N-Acetylglucosamine 4-Epimerase (UAG4E), EC 5.1.3.7
   UDP-N-acetyl-alpha-D-glucosamine(2-) <-> UDP-N-acetyl-D-galactosamine(2-)  (cytosol)
   Genes: WP_000486163.1 or BF35_RS13925 or BF35_RS07805 or WP_000996148.1 or WP_000723136.1 or BF35_RS24335 or WP_000517676.1 or BF35_RS12105 or BF35_RS14840

7. UDP-N-acetylglucosamine 1-carboxyvinyltransferase (EC 2.5.1.7) (UAGCVT_r)
   Phosphoenolpyruvate + UDP-N-acetyl-alpha-D-glucosamine(2-) <-> phosphate + UDP-N-acetyl-3-O-(1-carboxyvinyl)-D-glucosamine  (cytosol)
   Genes: WP_000413264.1 or BF35_RS14730 or WP_000411264.1 or BF35_RS14495

8. N-Acetylglucosamine-6-Phosphate Deacetylase (AGDC), EC 3.5.1.25
   N-acetyl-D-glucosamine 6-phosphate(2-) + H2O -> Acetate + D-Glucosamine 6-phosphate  (cytosol)
   Genes: WP_033686371.1 or BF35_RS20915

9. Glucosamine-6-Phosphate Deaminase (G6PDA), EC 3.5.99.6
   D-Glucosamine 6-phosphate + H2O -> D-Fructose 6-phosphate + Ammonium  (cytosol)
   Genes: BF35_RS20920 or WP_001024206.1

10. Glutamine-Fructose-6-Phosphate Transaminase (GF6PTA), EC 2.6.1.16
   D-Fructose 6-phosphate + L-glutamine -> D-Glucosamine 6-phosphate + L-glutamate  (cytosol)
   Genes: 526977.3.2425.peg

11. CDPglucose 4,6-hydro-lyase (CDPGHL), EC 4.2.1.45
   CDPglucose -> CDP-4-dehydro-6-deoxy-D-glucose + H2O  (cytosol)
   Genes: BF35_RS24345 or (WP_000416714.1 or BF35_RS22960)

12. UDPglucosamine 4-epimerase (G4E)
   UDP-glucosamine <-> UDP-galactosamine  (cytosol)
   Genes: BF35_RS14840 or BF35_RS12105 or WP_000517676.1 or BF35_RS24335 or WP_000723136.1 or BF35_RS07805 or WP_000996148.1 or BF35_RS13925 or WP_000486163.1

Genes: BF35_RS20735, WP_001046087.1, WP_033686371.1, BF35_RS20915, BF35_RS24345, WP_000416714.1, BF35_RS22960, BF35_RS14840, BF35_RS12105, WP_000517676.1, BF35_RS24335, WP_000723136.1, BF35_RS07805, WP_000996148.1, BF35_RS13925, WP_000486163.1, BF35_RS20920, WP_001024206.1, 526977.3.2425.peg, BF35_RS14070, WP_000140131.1, BF35_RS15150, WP_000413264.1, BF35_RS14730, WP_000411264.1, BF35_RS14495, 526977.3.938_5_4.peg